A KEGG organism pathway
Organism: Escherichia coli clone D i2 (Prokaryotes > Bacteria > Enterobacteria > Escherichia)
The steps and any description are KEGG's general ones. This genome's genes are matched to them by orthology.

[Genes]
- nth (i02_1846): endonuclease III [K10773; EC 3.2.2.-, 4.2.99.18]
- ung (i02_2900): uracil-DNA glycosylase [K03648; EC 3.2.2.27]
- mutY (i02_3266): adenine DNA glycosylase [K03575; EC 3.2.2.31]
- mutM (i02_4121): formamidopyrimidine-DNA glycosylase [K10563; EC 3.2.2.23, 4.2.99.18]
- nei (i02_0764): endonuclease VIII [K05522; EC 3.2.2.-, 4.2.99.18]
- alkA (i02_2393): 3-methyl-adenine DNA glycosylase II [K01247; EC 3.2.2.21]
- tag (i02_4035): 3-methyl-adenine DNA glycosylase I [K01246; EC 3.2.2.20]
- ygjF (i02_3516): G/U mismatch-specific DNA glycosylase [K03649; EC 3.2.2.28]
- xthA (i02_1969): exonuclease III [K01142; EC 3.1.11.2]
- nfo (i02_2493): endonuclease IV [K01151; EC 3.1.21.2]
- xni (i02_4402): exonuclease IX [K02335; EC 2.7.7.7]
- recJ (i02_3192): ssDNA exonuclease RecJ [K07462; EC 3.1.-.-]
- ligA (i02_2743): NAD-dependent DNA ligase LigA [K01972; EC 6.5.1.2]
- ligB (i02_4133): NAD-dependent DNA ligase LigB [K01972; EC 6.5.1.2]

This pathway is Base excision repair - Escherichia coli clone D i2.
KEGG pathway eld03410
Class: Genetic Information Processing > Replication and repair
